Heme synthesis in Acinetobacter baumannii BZICU 2
Subsystem of AGORA2 Acinetobacter baumannii BZICU 2, a genome-scale metabolic model of Acinetobacter baumannii BZICU 2, version 2.01. It holds 9 reactions and 8 genes.

1. Ferrochelatase, Cytosol
   Fe2+ + Protoporphyrin → 2 H+ + Protoheme  (cytosol)
   Genes: B312_RS0104540
   MetaNetX MNXR70157

2. Heme O synthase, EC 2.5.1.-
   Farnesyl diphosphate + H2O + Protoheme → Heme O + Diphosphate  (cytosol)
   Genes: B312_RS0101950
   MetaNetX MNXR83103

3. glutamate-1-semialdehyde aminotransferase, EC 5.4.3.8
   L-Glutamate 1-semialdehyde ⇌ 5-Amino-4-oxopentanoate  (cytosol)
   Genes: B312_RS0103335
   MetaNetX MNXR2422

4. Porphobilinogen Synthase, EC 4.2.1.24
   2 5-Amino-4-oxopentanoate → 2 H2O + H+ + Porphobilinogen  (cytosol)
   Genes: B312_RS0106425
   Rhea 24067; KEGG R00036; MetaNetX MNXR103095

5. Hydroxymethylbilane Synthase, EC 2.5.1.61, 4.3.1.8
   H2O + 4 Porphobilinogen → Hydroxymethylbilane + 4 Ammonium  (cytosol)
   Genes: B312_RS0113780
   Rhea 13188; KEGG R00084; MetaNetX MNXR100658

6. Uroporphyrinogen-Iii Synthase, EC 4.2.1.75
   Hydroxymethylbilane → H2O + Uroporphyrinogen III  (cytosol)
   Genes: B312_RS0113775
   KEGG R03165; MetaNetX MNXR105139

7. Uroporphyrinogen Decarboxylase (Uroporphyrinogen Iii), EC 4.1.1.37
   4 H+ + Uroporphyrinogen III → 4 CO2 + Coproporphyrinogen III  (cytosol)
   Genes: B312_RS0102960
   KEGG R03197; MetaNetX MNXR105140

8. Coproporphyrinogen Oxidase (O2 Required), EC 1.3.3.3
   Coproporphyrinogen III + 2 H+ + O2 → 2 CO2 + 2 H2O + Protoporphyrinogen IX  (cytosol)
   Genes: B312_RS0116380
   Rhea 18260; KEGG R03220; MetaNetX MNXR96880

9. uroporphyrinogen decarboxylase (uroporphyrinogen I), EC 4.1.1.37
   UroporphyrinogenI + 4 H+ → 4 CO2 + Coproporphyrinogen I  (cytosol)
   Genes: B312_RS0102960
   MetaNetX MNXR5289